One subsystem of HB (cumbof/muODE), a genome-scale metabolic model of an organism or community that the file does not name: 5 reactions and 3 genes.

- H+ + ATP + AMP ⇌ 2 ADP in the cytosol. ATP:AMP phosphotransferase (EC 2.7.4.3), encoded by DS996841_1_667.
- L-Aspartate + GTP + IMP → Phosphate + 2 H+ + GDP + Adenylosuccinate in the cytosol. IMP:L-aspartate ligase (GDP-forming) (EC 6.3.4.4), encoded by DS996841_1_22.
- Adenylosuccinate ⇌ AMP + Fumarate in the cytosol. N6-(1,2-dicarboxyethyl)AMP AMP-lyase (fumarate-forming) (EC 4.3.2.2), encoded by DS996842_1_172.
- SAICAR ⇌ H+ + Fumarate + AICAR in the cytosol. 1-(5'-Phosphoribosyl)-5-amino-4-(N-succinocarboxamide)-imidazole AMP-lyase (EC 4.3.2.2), encoded by DS996842_1_172.
- H+ + ATP + dAMP ⇌ ADP + dADP in the cytosol. ATP:dAMP phosphotransferase (EC 2.7.4.3), encoded by DS996841_1_667.

Genes: DS996841_1_667, DS996842_1_172, DS996841_1_22

Subsystem: adenosine ribonucleotides de novo biosynthesis